Corynebacterium glutamicum ATCC 13032 (ModelSEED/ProjectNotebooks): D-Glutamine and D-glutamate metabolism
Organism: Corynebacterium glutamicum ATCC 13032
3 reactions and 3 genes.
The model file names no subsystems; reactions are grouped by the subsystem or pathway that their identifiers have in BiGG, VMH, KEGG or MetaCyc, so a group may be only a fragment of its pathway.

- L-Glutamate <=> D-Glutamate in the cytosol. L-Glutamate racemase (EC 5.1.1.3), encoded by peg_2669.
- UDP-N-acetylmuramoyl-L-alanine + ATP + D-Glutamate => Phosphate + UDP-N-acetylmuramoyl-L-alanyl-D-glutamate + H+ + ADP in the cytosol. UDP-N-acetylmuramoyl-L-alanine:D-glutamate ligase(ADP-forming) (EC 6.3.2.9), encoded by peg_1968.
- L-Alanine + ATP + UDP-MurNAc => UDP-N-acetylmuramoyl-L-alanine + Phosphate + H+ + ADP in the cytosol. UDP-N-acetylmuramate:L-alanine ligase (ADP-forming) (EC 6.3.2.8), encoded by peg_2034.

Genes: peg_2669, peg_2034, peg_1968